Path2Models BMID000000142366: Biosynthesis of type II polyketide products
Organism: Vibrio cholerae LMA3984-4
1 reaction and 1 gene.
The model assigns no subsystems; reactions are grouped by the KEGG pathway of their KEGG reaction, so a group may be only a fragment of its pathway. Arrows are two-way because the pipeline did not curate directions.

- 2 H(+) + NADH(2-) + flavin mononucleotide <-> FMNH2 + NAD(+) in the intracellular. FMNH2:NAD+ oxidoreductase (EC 1.5.1.-, 1.5.1.29, 1.5.1.39, 1.5.1.41, 1.5.1.42), encoded by VCLMA_A0274.